One subsystem of SRR9274824.asm1 (Gibbons-Lab/2021_microbiome_course_data), a genome-scale metabolic model of an organism or community that the file does not name: 3 reactions and 5 genes.
The model file names no subsystems; reactions are grouped by the subsystem or pathway that their identifiers have in BiGG, VMH, KEGG or MetaCyc, so a group may be only a fragment of its pathway.

- H2O + Indole 3 acetaldehyde + Nicotinamide adenine dinucleotide → 2 H+ + Indole 3 acetate + Nicotinamide adenine dinucleotide - reduced in the cytosol. Aldehyde dehydrogenase (indole-3-acetaldehyde, NAD) (EC 1.2.1.3), encoded by k141_42_31.
- 2 Oxoadipate + Coenzyme A + Nicotinamide adenine dinucleotide → CO2 + Glutaryl-CoA mitochondria + Nicotinamide adenine dinucleotide - reduced in the cytosol. ODH2E, no gene assigned.
- 2-Oxoglutarate + L-Tryptophan ⇌ L-Glutamate + Indolepyruvate in the cytosol. Tryptophan transaminase (EC 2.6.1.27), encoded by k141_23_15 or k141_42_12 or k141_58_34 or k141_7_20.

Subsystem: Tryptophan metabolism